# Vancomycin resistance - Cutibacterium acnes KCOM 1861 (= ChDC B594)
KEGG pathway cacn01502
Organism: Cutibacterium acnes KCOM 1861 (= ChDC B594) (Prokaryotes > Bacteria > Actinomycetota > Cutibacterium)
Derived from the reference map by orthology, which does not show that the pathway is active here.
Class: Human Diseases > Drug resistance: antimicrobial

Genes:
RN83_00330: D-alanine--D-alanine ligase [K01921; EC 6.3.2.4]
RN83_07230: D-alanine--D-alanine ligase [K01921; EC 6.3.2.4]
RN83_00055: alanine racemase [K01775; EC 5.1.1.1]
RN83_04335: UDP-N-acetylmuramyl peptide synthase [K01929; EC 6.3.2.10]
RN83_04340: phospho-N-acetylmuramoyl-pentapeptide-transferase [K01000; EC 2.7.8.13]
RN83_04355: UDP-diphospho-muramoylpentapeptide beta-N-acetylglucosaminyltransferase [K02563; EC 2.4.1.227]
